One subsystem of Path2Models BMID000000141882, a genome-scale metabolic model of Bacteroides salanitronis (strain DSM 18170 / JCM 13567 / BL78): 1 reaction and 1 gene.
The model assigns no subsystems; reactions are grouped by the KEGG pathway of their KEGG reaction, so a group may be only a fragment of its pathway. Arrows are two-way because the pipeline did not curate directions.

reaction | equation | compartment | EC | gene rule | PMID
Acetyl-CoA:carbon-dioxide ligase (ADP-forming) | H(+) + malonyl-CoA(5-) + ADP + phosphate <=> acetyl-CoA(4-) + ATP + bicarbonate | intracellular | 6.4.1.2 | Bacsa_0811 | -

Subsystem: Tetracycline biosynthesis